# Cardiolipin Biosynthesis CL(10:0/11:0/14:0/18:0) (SMP0597803)

Organism: Rattus norvegicus
Category: Metabolite Pathway / Metabolic
Propagated by homology from SMP0175969

## Description
Cardiolipin (CL) is an important component of the inner mitochondrial membrane where it constitutes about 20% of the total lipid composition. It is essential for the optimal function of numerous enzymes that are involved in mitochondrial energy metabolism (Wikipedia). Cardiolipin biosynthesis occurs mainly in the mitochondria, but there also exists an alternative synthesis route for CDP-diacylglycerol that takes place in the endoplasmic reticulum. This second route may supplement this pathway. All membrane-localized enzymes are coloured dark green in the image. First, dihydroxyacetone phosphate (or glycerone phosphate) from glycolysis is used by the cytosolic enzyme glycerol-3-phosphate dehydrogenase [NAD(+)] to synthesize sn-glycerol 3-phosphate. Second, the mitochondrial outer membrane enzyme glycerol-3-phosphate acyltransferase esterifies an acyl-group to the sn-1 position of sn-glycerol 3-phosphate to form 1-acyl-sn-glycerol 3-phosphate (lysophosphatidic acid or LPA). Third, the enzyme 1-acyl-sn-glycerol-3-phosphate acyltransferase converts LPA into phosphatidic acid (PA or 1,2-diacyl-sn-glycerol 3-phosphate) by esterifying an acyl-group to the sn-2 position of the glycerol backbone. PA is then transferred to the inner mitochondrial membrane to continue cardiolipin synthesis. Fourth, magnesium-dependent phosphatidate cytidylyltransferase catalyzes the conversion of PA into CDP-diacylglycerol. Fifth, CDP-diacylglycerol--glycerol-3-phosphate 3-phosphatidyltransferase synthesizes phosphatidylglycerophosphate (PGP). Sixth, phosphatidylglycerophosphatase and protein-tyrosine phosphatase dephosphorylates PGP to form phosphatidylglycerol (PG). Last, cardiolipin synthase catalyzes the synthesis of cardiolipin by transferring a phosphatidyl group from a second CDP-diacylglycerol to PG. It requires a divalent metal cation cofactor.

## References
PMID 15057822, PMID 22673903, PMID 15489334, PMID 15632090